Exchange and demand reactions in Pseudomonas aeruginosa PAO1
Subsystem of EMBL GEMs Pseudomonas aeruginosa PAO1, a genome-scale metabolic model of Pseudomonas aeruginosa PAO1. It holds 182 reactions.

Boundary reactions, extracellular space, both ways: D-Glucose; H2O; H+; 2-Phosphoglycolate; 3,4-Dihydroxybenzoate; L-Leucine; 3 Hydroxyphenylacetic acid; 3-Methylbutanoic acid; 3-Oxoadipate; 4-Hydroxybenzoate; L-Alanine; Chloride; L-Arabinose; 4-Aminobutanoate; Acetoacetate; Acetaldehyde; N-Acetyl-D-glucosamine; Acetate; Choline; 4-Amino-4-deoxy-L-arabinose modified core oligosaccharide lipid A; Cis-Aconitate; Phosphate; Adenosine; Inosine; Ammonium; Adenine; Acetamide; 2-Oxoglutarate; L-Malate; D-Alanine; L-Glutamine; Glycine; L-Serine; L-Threonine; L-Arginine; Allantoin; Maltose; D Arabinose; Fe3+; L-Lysine; Ornithine; L-Aspartate; L-Phenylalanine; Arsenite; Arsenate; Potassium; L-Proline; Beta-Alanine; Methanol; Butanesulfonate; Butanesulfonate; Butyrate (n-C4:0); Benzoate; Calcium; 1,5-Diaminopentane; Choline sulfate; Citrate; Magnesium; Mn2+; Co2+; Zinc; Succinate; Formate; Cold adapted KDO(2)-lipid (A); Oxalate; CO2; Cytosine; Cu2+; Cu+; Cyanate; O2; L-Glutamate; Deoxyadenosine; Decanoate (n-C10:0); Dodecanoate (n-C12:0); 2-Dehydro-3-deoxy-D-gluconate; D-Lactate; D-Serine; Phosphoethanolamine KDO(2)-lipid (A); D-Galacturonate; Hexadecanoate (n-C16:0); Hexadecenoate (n-C16:1); Octadecanoate (n-C18:0); Octadecenoate (n-C18:1); Tetradecanoate (n-C14:0); Ethanolamine; Ethanesulfonate; Ethanesulfonate; Ethanol; H2; Fe2+; Enterochelin; Fe-enterobactin; D-Fructose; Fumarate; Sn-Glycero-3-phosphocholine; Glycerophosphoserine; D-Galactose; D-Galactonate; D-Galactarate; D-Glucarate; D-Glucuronate; Glycerol 3-phosphate; D-Glyceraldehyde; Glycine betaine; Glycolate; Glycerol; Guanosine; Guanine; Hydrogen sulfide; Hexanesulfonate; L-Histidine; 4-Hydroxyphenylacetate; Hypoxanthine; Taurine; Isocitrate; L-Isoleucine; Indole; Isethionic acid; Isethionate; Lactose; L-Cysteate; L-Lactate; Maltoheptaose; L-Methionine; Molybdate; Methanesulfonate; Nitrous oxide; NMN; Nitrite; N Ribosylnicotinamide C11H15N2O5; Nitrate; Nitric oxide; Uridine; Oxaloacetate; Octanoate (n-C8:0); Orotate; Phenylacetic acid; Propionate (n-C3:0); 1-Propanol; Phosphonate; L-Prolinylglycine; Putrescine; Pyruvate; Sulfate; Urate; L-Tryptophan; L-Tyrosine; L-Valine; Spermidine.
Boundary reactions, extracellular space, both ways: Urea; D-Ribose; Salmochelin-S4-Fe-III; Salmochelin-S4; Shikimate; Sulfite; Sulfur; Sulfoacetate; Sulfoacetate; D-tartrate; Trimethylamine; Trimethylamine N-oxide; Toluene; Trehalose; Thiosulfate; Tetradecenoate (n-C14:1); Uracil; Vanillin; Vanillate; Xanthine; Xanthosine; Xylan (12 backbone units, 3 glcur side chain); Xylan (4 backbone units, 1 glcur side chain); Xylan (8 backbone units, 2 glcur side chain); D-Xylose.
Boundary reactions, cytosol, leaves the system: 2-Octaprenyl-6-hydroxyphenol; 4-Hydroxy-benzyl alcohol; 5'-deoxyribose; Bis-molybdopterin guanine dinucleotide; Heme O; Lipoate (protein bound); Siroheme.